Path2Models BMID000000141802: Valine, leucine and isoleucine biosynthesis
Organism: Yersinia pestis KIM10+
24 reactions and 16 genes.
The model assigns no subsystems; reactions are grouped by the KEGG pathway of their KEGG reaction, so a group may be only a fragment of its pathway. Arrows are two-way because the pipeline did not curate directions.

1. R03898 (MNXR15483_i), EC 4.2.1.35
   H2O + citraconate(2-) <=> D-erythro-3-methylmalate(2-)  (intracellular)
   Genes: y3647 or y3648

2. (2R,3S)-3-methylmalate:NAD+ oxidoreductase (MNXR14719_i), EC 1.1.1.85, 1.1.1.n5
   NADH(2-) + CO(2) + 2-oxobutanoate <=> D-erythro-3-methylmalate(2-) + NAD(+)  (intracellular)
   Genes: y3646

3. 3-Isopropylmalate:NAD+ oxidoreductase (MNXR3132_i), EC 1.1.1.85
   H(+) + NADH(2-) + (2S)-2-isopropyl-3-oxosuccinate(2-) <=> NAD(+) + (2R,3S)-3-isopropylmalate(2-)  (intracellular)
   Genes: y3646

4. 3-Isopropylmalate hydro-lyase (MNXR3133_i), EC 4.2.1.33
   (2R,3S)-3-isopropylmalate(2-) <=> 2-isopropylmaleate(2-) + H2O  (intracellular)
   Genes: y3647 or y3648

5. 2-Isopropylmalate hydro-lyase (MNXR3134_i), EC 4.2.1.33
   (2S)-2-isopropylmalate(2-) <=> 2-isopropylmaleate(2-) + H2O  (intracellular)
   Genes: y3647 or y3648

6. L-leucine:NAD+ oxidoreductase (deaminating) (MNXR5732_i), EC 1.4.1.9
   H(+) + NADH(2-) + NH4(+) + 4-methyl-2-oxopentanoate <=> L-leucine zwitterion + H2O + NAD(+)  (intracellular)
   Genes: y0337

7. L-Leucine:2-oxoglutarate aminotransferase (MNXR31792_i), EC 2.6.1.42, 2.6.1.6, 2.6.1.67
   4-methyl-2-oxopentanoate + L-glutamate <=> L-leucine zwitterion + 2-oxoglutarate  (intracellular)
   Genes: y0337

8. L-Valine:2-oxoglutarate aminotransferase (MNXR32586_i), EC 2.6.1.42, 2.6.1.6
   3-methyl-2-oxobutanoate + L-glutamate <=> L-valine zwitterion + 2-oxoglutarate  (intracellular)
   Genes: y0337 or y1628 or y4099

9. L-Isoleucine:2-oxoglutarate aminotransferase (MNXR31743_i), EC 2.6.1.42, 2.6.1.67
   2-oxoglutarate + L-isoleucine zwitterion <=> (S)-3-methyl-2-oxovalerate + L-glutamate  (intracellular)
   Genes: y0337

10. (R)-2,3-Dihydroxy-3-methylpentanoate hydro-lyase (MNXR1536_i), EC 4.2.1.9
   H2O + (S)-3-methyl-2-oxovalerate <=> (2R,3R)-2,3-dihydroxy-3-methylpentanoate  (intracellular)
   Genes: y0338

11. (R)-2,3-Dihydroxy-3-methylpentanoate:NADP+ oxidoreductase (isomerizing) (MNXR15892_i), EC 1.1.1.86
   H(+) + (R)-3-hydroxy-3-methyl-2-oxopentanoate + NADPH <=> (2R,3R)-2,3-dihydroxy-3-methylpentanoate + NADP(+)  (intracellular)
   Genes: y0345

12. (R)-2,3-Dihydroxy-3-methylbutanoate:NADP+ oxidoreductase (isomerizing) (MNXR15675_i), EC 1.1.1.86
   H(+) + 3-hydroxy-3-methyl-2-oxobutanoate + NADPH <=> NADP(+) + 2,3-dihydroxy-3-methylbutanoate  (intracellular)
   Genes: y0345

13. 2,3-Dihydroxy-3-methylbutanoate hydro-lyase (MNXR1535_i), EC 4.2.1.9
   2,3-dihydroxy-3-methylbutanoate <=> H2O + 3-methyl-2-oxobutanoate  (intracellular)
   Genes: y0338

14. acetyl-CoA:3-methyl-2-oxobutanoate C-acetyltransferase (thioester-hydrolysing, carboxymethyl-forming) (MNXR3135_i), EC 2.3.3.13, 4.1.3.12
   H2O + acetyl-CoA(4-) + 3-methyl-2-oxobutanoate <=> H(+) + CoA + (2S)-2-isopropylmalate(2-)  (intracellular)
   Genes: y3645

15. L-Valine:pyruvate aminotransferase (MNXR5342_i), EC 2.6.1.66
   3-methyl-2-oxobutanoate + L-alanine zwitterion <=> L-valine zwitterion + pyruvate  (intracellular)
   Genes: y1628 or y4099 or y0337

16. pyruvate:2-oxobutanoate acetaldehydetransferase (decarboxylating) (MNXR385_i), EC 2.2.1.6, 4.1.3.18
   H(+) + 2-oxobutanoate + pyruvate <=> (S)-2-hydroxy-2-ethyl-3-oxobutanoate + CO(2)  (intracellular)
   Genes: y0336 or y2126 or y2127 or y3639 or y3640

17. (S)-2-Aceto-2-hydroxybutanoate:NADP+ oxidoreductase (isomerizing) (MNXR15893_i), EC 1.1.1.86, 5.4.99.3
   (S)-2-hydroxy-2-ethyl-3-oxobutanoate <=> (R)-3-hydroxy-3-methyl-2-oxopentanoate  (intracellular)
   Genes: y0345

18. pyruvate:pyruvate acetaldehydetransferase (decarboxylating) (MNXR392_i), EC 2.2.1.6, 4.1.3.18
   H(+) + 2 pyruvate <=> CO(2) + 2-acetyllactate  (intracellular)
   Genes: y0336 or y2126 or y2127 or y3639 or y3640

19. 2-Acetolactate methylmutase (MNXR6714_i), EC 1.1.1.86, 5.4.99.3
   3-hydroxy-3-methyl-2-oxobutanoate <=> 2-acetyllactate  (intracellular)
   Genes: y0345

20. R01652 (MNXR3962_i), EC 1.1.1.85
   H(+) + (2S)-2-isopropyl-3-oxosuccinate(2-) <=> CO(2) + 4-methyl-2-oxopentanoate  (intracellular)
   Genes: y3646

21. L-Valine:NAD+ oxidoreductase(deaminating) (MNXR14818_i), EC 1.4.1.23, 1.4.1.9
   H(+) + NADH(2-) + NH4(+) + 3-methyl-2-oxobutanoate <=> L-valine zwitterion + H2O + NAD(+)  (intracellular)
   Genes: y0337 or y1628 or y4099

22. L-Isoleucine:NAD+ oxidoreductase(deaminating) (MNXR14982_i), EC 1.4.1.9
   H2O + L-isoleucine zwitterion + NAD(+) <=> H(+) + NADH(2-) + NH4(+) + (S)-3-methyl-2-oxovalerate  (intracellular)
   Genes: y0337

23. L-threonine ammonia-lyase (2-oxobutanoate-forming) (MNXR5058_i), EC 4.3.1.19
   NH4(+) + 2-oxobutanoate <=> L-threonine zwitterion  (intracellular)
   Genes: y0339 or y4105

24. (R)-2-Methylmalate hydro-lyase (MNXR7636_i), EC 4.2.1.35
   H2O + citraconate(2-) <=> D-citramalate(2-)  (intracellular)
   Genes: y3647 or y3648